KBase model GCF_000015665.1: Exchange and demand reactions
Organism: Prochlorococcus marinus str. MIT 9515
46 reactions.

Boundary reactions, extracellular space, leaves the system: CO2; Gly-Gln; Gly-Tyr; Gly-Phe; ala-L-asp-L; Gly-Cys; Gly-Leu; ala-L-glu-L; L-Aspartate; Hg2+; gly-glu-L; met-L-ala-L; Ala-His; Gly-Met; Cys-Gly; ala-L-Thr-L; Ala-Gln; Cd2+; gly-pro-L; L-alanylglycine; Ala-Leu; BIOT; gly-asn-L; L-Glutamate; gly-asp-L; Pb.

Boundary reactions, extracellular space, both ways: Co2+; Mg; Zn2+; Cl-; Mn2+; fe3; D-Glucose; NH3; Na+; Phosphate; Ca2+; K+; O2; H+; H2O; Cu2+; Sulfate.

Boundary reactions, cytosol, leaves the system: glycogen(n-1); S-Adenosyl-4-methylthio-2-oxobutanoate; Biomass.